iJDZ836_nc12v7 (ModelSEED/ModelSEEDDatabase): 5-aminoimidazole ribonucleotide biosynthesis I
Organism: Neurospora crassa OR74A
4 reactions and 3 genes.

1. FGAMSYN-RXN, EC 6.3.5.3
   ATP + 5'-phosphoribosyl-N-formylglycineamide + L-glutamine + H2O => L-glutamate + ADP + phosphate + 5-phosphoribosyl-N-formylglycineamidine + H+  (cytosol)
   Genes: NCU08685

2. AIRS-RXN, EC 6.3.3.1
   ATP + 5-phosphoribosyl-N-formylglycineamidine => ADP + phosphate + 5-aminoimidazole ribonucleotide + H+  (cytosol)
   Genes: NCU00177

3. PRPPAMIDOTRANS-RXN, EC 2.4.2.14
   5-phospho-alpha-D-ribose 1-diphosphate + L-glutamine + H2O => 5-phospho-beta-D-ribosyl-amine + diphosphate + L-glutamate  (cytosol)
   Genes: ad-7

4. GLYRIBONUCSYN-RXN, EC 6.3.4.13
   5-phospho-beta-D-ribosyl-amine + ATP + glycine => ADP + phosphate + 5-phospho-ribosyl-glycineamide + H+  (cytosol)
   Genes: NCU00177

Genes: NCU00177, NCU08685, ad-7